Nicotinate and nicotinamide metabolism - Chlamydia trachomatis J/6276tet1
KEGG pathway ctjt00760
Organism: Chlamydia trachomatis J/6276tet1 (Prokaryotes > Bacteria > Chlamydiota > Chlamydia)
Derived from the reference map by orthology, which does not show that the pathway is active here.
Class: Metabolism > Metabolism of cofactors and vitamins

Reactions
- Nicotinate D-ribonucleotide => Nicotinate D-ribonucleoside. Nicotinate D-ribonucleotide + H2O <=> Nicotinate D-ribonucleoside + Orthophosphate (R03346, EC 3.1.3.5). Catalysed by 5'/3'-nucleotidase: surE (CTJTET1_01135).
- Nicotinamide D-ribonucleotide => Nicotinamide-beta-riboside. Nicotinamide D-ribonucleotide + H2O <=> Nicotinamide-beta-riboside + Orthophosphate (R02323, EC 3.1.3.5). Catalysed by 5'/3'-nucleotidase: surE.
